ECOR71_model (tsuruubi/ECORMA): Glycine and Serine Metabolism
Organism: an organism or community that the file does not name
16 reactions and 23 genes.
The model file names no subsystems; reactions are grouped by the subsystem or pathway that their identifiers have in BiGG, VMH, KEGG or MetaCyc, so a group may be only a fragment of its pathway.

1. 4-hydroxy-L-threonine aldolase (4HTHRA)
   4-Hydroxy-L-threonine <-> Glycolaldehyde + Glycine  (cytosol)
   Genes: ECOR71_cds_0995

2. Glycine hydroxymethyltransferase, reversible (GHMT2r), EC 2.1.2.1
   L-Serine + 5,6,7,8-Tetrahydrofolate <-> Glycine + H2O + 5,10-Methylenetetrahydrofolate  (cytosol)
   Genes: ECOR71_cds_1447

3. Glycine C-acetyltransferase (GLYAT), EC 2.3.1.29, 2.3.1.37
   Acetyl-CoA + Glycine <-> L-2-Amino-3-oxobutanoate + CoA  (cytosol)
   Genes: ECOR71_cds_0113 or ECOR71_cds_4058

4. (S)-alpha-hydroxyglutarate dehydrogenase (AHGDx), EC 1.1.1.272, 1.1.1.399
   (S)-2-Hydroxyglutarate + NAD+ <-> 2-Oxoglutarate + H+ + NADH  (cytosol)
   Genes: ECOR71_cds_0219 or ECOR71_cds_2498

5. D-serine dehydrogenase (DSERDHr)
   NADP+ + D-Serine <-> 2-Aminomalonate semialdehyde + H+ + NADPH  (cytosol)
   Genes: ECOR71_cds_2559

6. L-serine dehydrogenase (LSERDHr), EC 1.1.1.276
   NADP+ + L-Serine <-> 2-Aminomalonate semialdehyde + H+ + NADPH  (cytosol)
   Genes: ECOR71_cds_2559

7. Glycerate kinase (GLYCK2), EC 2.7.1.165, 2.7.1.31
   ATP + (R)-Glycerate -> D-Glycerate 2-phosphate + ADP + H+  (cytosol)
   Genes: ECOR71_cds_2839

8. Phosphoglycerate dehydrogenase (PGCD), EC 1.1.1.95
   3-Phospho-D-glycerate + NAD+ -> 3-Phosphohydroxypyruvate + H+ + NADH  (cytosol)
   Genes: ECOR71_cds_0219

9. Phosphoserine transaminase (PSERT), EC 2.6.1.52
   3-Phosphohydroxypyruvate + L-Glutamate -> 2-Oxoglutarate + O-Phospho-L-serine  (cytosol)
   Genes: ECOR71_cds_1031

10. Phosphoserine phosphatase (L-serine) (PSP_L), EC 3.1.3.3
   H2O + O-Phospho-L-serine -> Phosphate + L-Serine  (cytosol)
   Genes: ECOR71_cds_0574

11. L-serine deaminase (SERD_L), EC 4.3.1.15, 4.3.1.17, 4.3.1.19
   L-Serine -> Ammonium + Pyruvate  (cytosol)
   Genes: ECOR71_cds_0344 or ECOR71_cds_0812 or ECOR71_cds_1718 or ECOR71_cds_2828 or ECOR71_cds_2833

12. Phospho-L-serine phosphatase (periplasmic) (PSP_Lpp), EC 3.1.3.3
   H2O + O-Phospho-L-serine -> Phosphate + L-Serine  (periplasm)
   Genes: ECOR71_cds_1170 or ECOR71_cds_1975

13. Sarcosine oxidase (SARCOX), EC 1.5.3.1
   H2O + O2 + Sarcosine -> Formaldehyde + Glycine + Hydrogen peroxide  (cytosol)
   Genes: ECOR71_cds_2637

14. D-serine deaminase (SERD_D), EC 4.3.1.18
   D-Serine -> Ammonium + Pyruvate  (cytosol)
   Genes: ECOR71_cds_2147

15. S-2-hydroxyglutarate oxidase (SHGO)
   (S)-2-Hydroxyglutarate + O2 -> 2-Oxoglutarate + Hydrogen peroxide  (cytosol)
   Genes: ECOR71_cds_4194

16. L-threonine dehydrogenase (THRD), EC 1.1.1.103
   NAD+ + L-Threonine -> L-2-Amino-3-oxobutanoate + H+ + NADH  (cytosol)
   Genes: ECOR71_cds_0772 or ECOR71_cds_3535 or ECOR71_cds_4057

Genes: ECOR71_cds_0995, ECOR71_cds_0219, ECOR71_cds_2498, ECOR71_cds_2559, ECOR71_cds_1447, ECOR71_cds_0113, ECOR71_cds_4058, ECOR71_cds_2839, ECOR71_cds_1031, ECOR71_cds_0574, ECOR71_cds_1170, ECOR71_cds_1975, ECOR71_cds_2637, ECOR71_cds_2147, ECOR71_cds_0344, ECOR71_cds_0812, ECOR71_cds_1718, ECOR71_cds_2828, ECOR71_cds_2833, ECOR71_cds_4194, ECOR71_cds_0772, ECOR71_cds_3535, ECOR71_cds_4057